A KEGG organism pathway
Organism: Chlamydia trachomatis F/SW4 (Prokaryotes > Bacteria > Chlamydiota > Chlamydia)
Derived from the reference map by orthology, which does not show that the pathway is active here.

Reaction sequence 1:
(1) Acetyl-[acyl-carrier protein] + Malonyl-[acyl-carrier protein] => Acetoacetyl-[acp]. Acetyl-[acyl-carrier protein] + Malonyl-[acyl-carrier protein] <=> Acetoacetyl-[acp] + CO2 + Acyl-carrier protein (R04355, EC 2.3.1.179). Catalysed by 3-oxoacyl-[acyl-carrier-protein] synthase II: fabF (FSW4_7821).
(2) Acetoacetyl-[acp] <=> (3R)-3-Hydroxybutanoyl-[acyl-carrier protein]. (3R)-3-Hydroxybutanoyl-[acyl-carrier protein] + NADP+ <=> Acetoacetyl-[acp] + NADPH + H+ (R04533, EC 1.1.1.100). Catalysed by 3-oxoacyl-[acyl-carrier protein] reductase: fabG (FSW4_2391).
(3) (3R)-3-Hydroxybutanoyl-[acyl-carrier protein] <=> But-2-enoyl-[acyl-carrier protein]. (3R)-3-Hydroxybutanoyl-[acyl-carrier protein] <=> But-2-enoyl-[acyl-carrier protein] + H2O (R04428, EC 4.2.1.59). Catalysed by 3-hydroxyacyl-[acyl-carrier-protein] dehydratase: fabZ (FSW4_5421).
(4) But-2-enoyl-[acyl-carrier protein] <=> Butyryl-[acp]. Butyryl-[acp] + NAD+ <=> But-2-enoyl-[acyl-carrier protein] + NADH + H+ (R04429, EC 1.3.1.9). Catalysed by enoyl-[acyl-carrier protein] reductase I: fabI (FSW4_1051). Alternatively: Butyryl-[acp] + NADP+ <=> But-2-enoyl-[acyl-carrier protein] + NADPH + H+ (R04430, EC 1.3.1.10). Catalysed by enoyl-[acyl-carrier protein] reductase I: fabI.
(5) Butyryl-[acp] + Malonyl-[acyl-carrier protein] => 3-Oxohexanoyl-[acp]. Butyryl-[acp] + Malonyl-[acyl-carrier protein] <=> 3-Oxohexanoyl-[acp] + CO2 + Acyl-carrier protein (R04952, EC 2.3.1.179). Catalysed by 3-oxoacyl-[acyl-carrier-protein] synthase II: fabF.
(6) 3-Oxohexanoyl-[acp] <=> (3R)-3-Hydroxyhexanoyl-[acyl-carrier protein]. (3R)-3-Hydroxyhexanoyl-[acyl-carrier protein] + NADP+ <=> 3-Oxohexanoyl-[acp] + NADPH + H+ (R04953, EC 1.1.1.100). Catalysed by 3-oxoacyl-[acyl-carrier protein] reductase: fabG.
(7) (3R)-3-Hydroxyhexanoyl-[acyl-carrier protein] <=> trans-Hex-2-enoyl-[acp]. (3R)-3-Hydroxyhexanoyl-[acyl-carrier protein] <=> trans-Hex-2-enoyl-[acp] + H2O (R04954, EC 4.2.1.59). Catalysed by 3-hydroxyacyl-[acyl-carrier-protein] dehydratase: fabZ.
(8) trans-Hex-2-enoyl-[acp] <=> Hexanoyl-[acp]. Hexanoyl-[acp] + NAD+ <=> trans-Hex-2-enoyl-[acp] + NADH + H+ (R04955, EC 1.3.1.9). Catalysed by enoyl-[acyl-carrier protein] reductase I: fabI. Alternatively: Hexanoyl-[acp] + NADP+ <=> trans-Hex-2-enoyl-[acp] + NADPH + H+ (R04956, EC 1.3.1.10). Catalysed by enoyl-[acyl-carrier protein] reductase I: fabI.
(9) Hexanoyl-[acp] + Malonyl-[acyl-carrier protein] => 3-Oxooctanoyl-[acp]. Hexanoyl-[acp] + Malonyl-[acyl-carrier protein] <=> 3-Oxooctanoyl-[acp] + CO2 + Acyl-carrier protein (R04957, EC 2.3.1.179). Catalysed by 3-oxoacyl-[acyl-carrier-protein] synthase II: fabF.
(10) 3-Oxooctanoyl-[acp] <=> (3R)-3-Hydroxyoctanoyl-[acyl-carrier protein]. (3R)-3-Hydroxyoctanoyl-[acyl-carrier protein] + NADP+ <=> 3-Oxooctanoyl-[acp] + NADPH + H+ (R04536, EC 1.1.1.100). Catalysed by 3-oxoacyl-[acyl-carrier protein] reductase: fabG.
(11) (3R)-3-Hydroxyoctanoyl-[acyl-carrier protein] <=> trans-Oct-2-enoyl-[acp]. (3R)-3-Hydroxyoctanoyl-[acyl-carrier protein] <=> trans-Oct-2-enoyl-[acp] + H2O (R04537, EC 4.2.1.59). Catalysed by 3-hydroxyacyl-[acyl-carrier-protein] dehydratase: fabZ.
(12) trans-Oct-2-enoyl-[acp] <=> Octanoyl-[acp]. Octanoyl-[acp] + NAD+ <=> trans-Oct-2-enoyl-[acp] + NADH + H+ (R04958, EC 1.3.1.9). Catalysed by enoyl-[acyl-carrier protein] reductase I: fabI. Alternatively: Octanoyl-[acp] + NADP+ <=> trans-Oct-2-enoyl-[acp] + NADPH + H+ (R04959, EC 1.3.1.10). Catalysed by enoyl-[acyl-carrier protein] reductase I: fabI.
(13) Octanoyl-[acp] + Malonyl-[acyl-carrier protein] => 3-Oxodecanoyl-[acp]. Octanoyl-[acp] + Malonyl-[acyl-carrier protein] <=> 3-Oxodecanoyl-[acp] + CO2 + Acyl-carrier protein (R04960, EC 2.3.1.179). Catalysed by 3-oxoacyl-[acyl-carrier-protein] synthase II: fabF.
(14) 3-Oxodecanoyl-[acp] <=> (3R)-3-Hydroxydecanoyl-[acyl-carrier protein]. (3R)-3-Hydroxydecanoyl-[acyl-carrier protein] + NADP+ <=> 3-Oxodecanoyl-[acp] + NADPH (R04534, EC 1.1.1.100). Catalysed by 3-oxoacyl-[acyl-carrier protein] reductase: fabG.
(15) (3R)-3-Hydroxydecanoyl-[acyl-carrier protein] <=> trans-Dec-2-enoyl-[acp]. (3R)-3-Hydroxydecanoyl-[acyl-carrier protein] <=> trans-Dec-2-enoyl-[acp] + H2O (R04535, EC 4.2.1.59). Catalysed by 3-hydroxyacyl-[acyl-carrier-protein] dehydratase: fabZ.
(16) trans-Dec-2-enoyl-[acp] <=> Decanoyl-[acp]. Decanoyl-[acp] + NAD+ <=> trans-Dec-2-enoyl-[acp] + NADH + H+ (R04961, EC 1.3.1.9). Catalysed by enoyl-[acyl-carrier protein] reductase I: fabI. Alternatively: Decanoyl-[acp] + NADP+ <=> trans-Dec-2-enoyl-[acp] + NADPH + H+ (R04962, EC 1.3.1.10). Catalysed by enoyl-[acyl-carrier protein] reductase I: fabI.
(17) Decanoyl-[acp] + Malonyl-[acyl-carrier protein] => 3-Oxododecanoyl-[acp]. Decanoyl-[acp] + Malonyl-[acyl-carrier protein] <=> 3-Oxododecanoyl-[acp] + CO2 + Acyl-carrier protein (R04963, EC 2.3.1.179). Catalysed by 3-oxoacyl-[acyl-carrier-protein] synthase II: fabF.
(18) 3-Oxododecanoyl-[acp] <=> (3R)-3-Hydroxydodecanoyl-[acyl-carrier protein]. (3R)-3-Hydroxydodecanoyl-[acyl-carrier protein] + NADP+ <=> 3-Oxododecanoyl-[acp] + NADPH + H+ (R04964, EC 1.1.1.100). Catalysed by 3-oxoacyl-[acyl-carrier protein] reductase: fabG.
(19) (3R)-3-Hydroxydodecanoyl-[acyl-carrier protein] <=> trans-Dodec-2-enoyl-[acp]. (3R)-3-Hydroxydodecanoyl-[acyl-carrier protein] <=> trans-Dodec-2-enoyl-[acp] + H2O (R04965, EC 4.2.1.59). Catalysed by 3-hydroxyacyl-[acyl-carrier-protein] dehydratase: fabZ.
(20) trans-Dodec-2-enoyl-[acp] <=> Dodecanoyl-[acyl-carrier protein]. Dodecanoyl-[acyl-carrier protein] + NAD+ <=> trans-Dodec-2-enoyl-[acp] + NADH + H+ (R04724, EC 1.3.1.9). Catalysed by enoyl-[acyl-carrier protein] reductase I: fabI. Alternatively: Dodecanoyl-[acyl-carrier protein] + NADP+ <=> trans-Dodec-2-enoyl-[acp] + NADPH + H+ (R04725, EC 1.3.1.10). Catalysed by enoyl-[acyl-carrier protein] reductase I: fabI.
(21) Dodecanoyl-[acyl-carrier protein] + Malonyl-[acyl-carrier protein] => 3-Oxotetradecanoyl-[acp]. Dodecanoyl-[acyl-carrier protein] + Malonyl-[acyl-carrier protein] <=> 3-Oxotetradecanoyl-[acp] + CO2 + Acyl-carrier protein (R04726, EC 2.3.1.179). Catalysed by 3-oxoacyl-[acyl-carrier-protein] synthase II: fabF.
(22) 3-Oxotetradecanoyl-[acp] <=> (3R)-3-Hydroxytetradecanoyl-[acyl-carrier protein]. (3R)-3-Hydroxytetradecanoyl-[acyl-carrier protein] + NADP+ <=> 3-Oxotetradecanoyl-[acp] + NADPH + H+ (R04566, EC 1.1.1.100). Catalysed by 3-oxoacyl-[acyl-carrier protein] reductase: fabG.
(23) (3R)-3-Hydroxytetradecanoyl-[acyl-carrier protein] <=> trans-Tetradec-2-enoyl-[acp]. (3R)-3-Hydroxytetradecanoyl-[acyl-carrier protein] <=> trans-Tetradec-2-enoyl-[acp] + H2O (R04568, EC 4.2.1.59). Catalysed by 3-hydroxyacyl-[acyl-carrier-protein] dehydratase: fabZ.
(24) trans-Tetradec-2-enoyl-[acp] <=> Tetradecanoyl-[acp]. Tetradecanoyl-[acp] + NAD+ <=> trans-Tetradec-2-enoyl-[acp] + NADH + H+ (R04966, EC 1.3.1.9). Catalysed by enoyl-[acyl-carrier protein] reductase I: fabI. Alternatively: Tetradecanoyl-[acp] + NADP+ <=> trans-Tetradec-2-enoyl-[acp] + NADPH + H+ (R04967, EC 1.3.1.10). Catalysed by enoyl-[acyl-carrier protein] reductase I: fabI.
(25) Tetradecanoyl-[acp] + Malonyl-[acyl-carrier protein] => 3-Oxohexadecanoyl-[acp]. Tetradecanoyl-[acp] + Malonyl-[acyl-carrier protein] <=> 3-Oxohexadecanoyl-[acp] + CO2 + Acyl-carrier protein (R04968, EC 2.3.1.179). Catalysed by 3-oxoacyl-[acyl-carrier-protein] synthase II: fabF.
(26) 3-Oxohexadecanoyl-[acp] <=> (3R)-3-Hydroxypalmitoyl-[acyl-carrier protein]. (3R)-3-Hydroxypalmitoyl-[acyl-carrier protein] + NADP+ <=> 3-Oxohexadecanoyl-[acp] + NADPH + H+ (R04543, EC 1.1.1.100). Catalysed by 3-oxoacyl-[acyl-carrier protein] reductase: fabG.
(27) (3R)-3-Hydroxypalmitoyl-[acyl-carrier protein] <=> trans-Hexadec-2-enoyl-[acp]. (3R)-3-Hydroxypalmitoyl-[acyl-carrier protein] <=> trans-Hexadec-2-enoyl-[acp] + H2O (R04544, EC 4.2.1.59). Catalysed by 3-hydroxyacyl-[acyl-carrier-protein] dehydratase: fabZ.
(28) trans-Hexadec-2-enoyl-[acp] <=> Hexadecanoyl-[acp]. Hexadecanoyl-[acp] + NAD+ <=> trans-Hexadec-2-enoyl-[acp] + NADH + H+ (R04969, EC 1.3.1.9). Catalysed by enoyl-[acyl-carrier protein] reductase I: fabI. Alternatively: Hexadecanoyl-[acp] + NADP+ <=> trans-Hexadec-2-enoyl-[acp] + NADPH + H+ (R04970, EC 1.3.1.10). Catalysed by enoyl-[acyl-carrier protein] reductase I: fabI.

Reaction sequence 2 (genes listed for only part of it):
(1) Acetyl-CoA <=> Malonyl-CoA. ATP + Acetyl-CoA + HCO3- <=> ADP + Orthophosphate + Malonyl-CoA (R00742, EC 6.4.1.2). Catalysed by acetyl-CoA carboxylase, biotin carboxylase subunit: accC (FSW4_1251); acetyl-CoA carboxylase carboxyl transferase subunit alpha: accA (FSW4_2671); acetyl-CoA carboxylase carboxyl transferase subunit beta: accD (FSW4_2951); acetyl-CoA carboxylase biotin carboxyl carrier protein: accB (FSW4_1241).
(2) Malonyl-CoA => Malonyl-[acyl-carrier protein]. Malonyl-CoA + Acyl-carrier protein <=> CoA + Malonyl-[acyl-carrier protein] (R01626, EC 2.3.1.39). Catalysed by [acyl-carrier-protein] S-malonyltransferase: fabD (FSW4_2401).
(3) From the substrate of step 1: Acetyl-CoA => Acetyl-[acyl-carrier protein]. Reaction R01624. No gene is listed for this step.
(4) Acetyl-[acyl-carrier protein] + Malonyl-[acyl-carrier protein] => Acetoacetyl-[acp]. Reaction R04355 (fabF), as in step 1 of reaction sequence 1.
- Alternative to steps 3-4: Acetyl-CoA + Malonyl-[acyl-carrier protein] => Acetoacetyl-[acp]. Acetyl-CoA + Malonyl-[acyl-carrier protein] <=> Acetoacetyl-[acp] + CoA + CO2 (R10707, EC 2.3.1.180). Catalysed by 3-oxoacyl-[acyl-carrier-protein] synthase III: fabH (FSW4_2411).

Further reactions:
- Acyl-[acyl-carrier protein] + Malonyl-[acyl-carrier protein] => 3-Oxoacyl-[acyl-carrier protein]. Acyl-[acyl-carrier protein] + Malonyl-[acyl-carrier protein] <=> 3-Oxoacyl-[acyl-carrier protein] + CO2 + Acyl-carrier protein (R02768, EC 2.3.1.179). Catalysed by 3-oxoacyl-[acyl-carrier-protein] synthase II: fabF.
- 3-Oxoacyl-[acyl-carrier protein] <=> (3R)-3-Hydroxyacyl-[acyl-carrier protein]. (3R)-3-Hydroxyacyl-[acyl-carrier protein] + NADP+ <=> 3-Oxoacyl-[acyl-carrier protein] + NADPH + H+ (R02767, EC 1.1.1.100). Catalysed by 3-oxoacyl-[acyl-carrier protein] reductase: fabG.
- (3R)-3-Hydroxyacyl-[acyl-carrier protein] <=> trans-2,3-Dehydroacyl-[acyl-carrier protein]. (3R)-3-Hydroxyacyl-[acyl-carrier protein] <=> trans-2,3-Dehydroacyl-[acyl-carrier protein] + H2O (R10208, EC 4.2.1.59). Catalysed by 3-hydroxyacyl-[acyl-carrier-protein] dehydratase: fabZ.
- trans-2,3-Dehydroacyl-[acyl-carrier protein] <=> Acyl-[acyl-carrier protein]. Acyl-[acyl-carrier protein] + NAD+ <=> trans-2,3-Dehydroacyl-[acyl-carrier protein] + NADH + H+ (R01403, EC 1.3.1.9). Catalysed by enoyl-[acyl-carrier protein] reductase I: fabI.
- trans-2,3-Dehydroacyl-[acyl-carrier protein] <=> Acyl-[acyl-carrier protein]. Acyl-[acyl-carrier protein] + NADP+ <=> trans-2,3-Dehydroacyl-[acyl-carrier protein] + NADPH + H+ (R01404, EC 1.3.1.10). Catalysed by enoyl-[acyl-carrier protein] reductase I: fabI.
- Hexadecanoyl-[acp] + Malonyl-[acyl-carrier protein] => 3-Oxostearoyl-[acp]. Hexadecanoyl-[acp] + Malonyl-[acyl-carrier protein] <=> 3-Oxostearoyl-[acp] + Acyl-carrier protein + CO2 (R07762, EC 2.3.1.179). Catalysed by 3-oxoacyl-[acyl-carrier-protein] synthase II: fabF.
- 3-Oxostearoyl-[acp] <=> (3R)-3-Hydroxyoctadecanoyl-[acyl-carrier protein]. 3-Oxostearoyl-[acp] + NADPH + H+ <=> (3R)-3-Hydroxyoctadecanoyl-[acyl-carrier protein] + NADP+ (R07763, EC 1.1.1.100). Catalysed by 3-oxoacyl-[acyl-carrier protein] reductase: fabG.
- (3R)-3-Hydroxyoctadecanoyl-[acyl-carrier protein] <=> (2E)-Octadecenoyl-[acp]. (3R)-3-Hydroxyoctadecanoyl-[acyl-carrier protein] <=> (2E)-Octadecenoyl-[acp] + H2O (R07764, EC 2.3.1.-, 4.2.1.-). Catalysed by 3-hydroxyacyl-[acyl-carrier-protein] dehydratase: fabZ.
- (2E)-Octadecenoyl-[acp] <=> Octadecanoyl-[acyl-carrier protein]. (2E)-Octadecenoyl-[acp] + NADH + H+ <=> Octadecanoyl-[acyl-carrier protein] + NAD+ (R07765, EC 1.3.1.9). Catalysed by enoyl-[acyl-carrier protein] reductase I: fabI.

Other genes on the map:
- acpP (FSW4_2381): acyl carrier protein [K02078]

Name of this pathway: Fatty acid biosynthesis - Chlamydia trachomatis F/SW4
KEGG pathway cfs00061
Class: Metabolism > Lipid metabolism

Modules complete in this genome:
- Fatty acid biosynthesis, initiation (M00082)
- Fatty acid biosynthesis, elongation (M00083)
